Transport, extracellular in Homo sapiens (part 5 of 10)
Subsystem of Recon2.v04 (opencobra/cobratoolbox), a genome-scale metabolic model of Homo sapiens. It holds 1550 reactions and 255 genes.

reaction | equation | compartment | EC | gene rule | PMID
r1791: Y+LAT2 Utilized transport | Sodium [extracellular space] + L-tyrosine [extracellular space] + L-isoleucine [cytosol] -> Sodium [cytosol] + L-isoleucine [extracellular space] + L-tyrosine [cytosol] | several | - | SLC7A6 | 14770309, 14770310
r1906: Y+LAT2 Utilized transport | Sodium [extracellular space] + L-isoleucine [extracellular space] + L-leucine [cytosol] -> Sodium [cytosol] + L-leucine [extracellular space] + L-isoleucine [cytosol] | several | - | SLC7A6 | 14770309, 14770310
r1821: Y+LAT2 Utilized transport | Sodium [extracellular space] + L-leucine [extracellular space] + L-isoleucine [cytosol] -> Sodium [cytosol] + L-isoleucine [extracellular space] + L-leucine [cytosol] | several | - | SLC7A6 | 14770309, 14770310
r1907: Y+LAT2 Utilized transport | Sodium [extracellular space] + L-isoleucine [extracellular space] + L-proline [cytosol] -> Sodium [cytosol] + L-proline [extracellular space] + L-isoleucine [cytosol] | several | - | SLC7A6 | 14770309, 14770310
r1836: Y+LAT2 Utilized transport | Sodium [extracellular space] + L-proline [extracellular space] + L-isoleucine [cytosol] -> Sodium [cytosol] + L-isoleucine [extracellular space] + L-proline [cytosol] | several | - | SLC7A6 | 14770309, 14770310
r1909: Y+LAT2 Utilized transport | Sodium [extracellular space] + L-isoleucine [extracellular space] + L-valine [cytosol] -> Sodium [cytosol] + L-valine [extracellular space] + L-isoleucine [cytosol] | several | - | SLC7A6 | 14770309, 14770310
r1866: Y+LAT2 Utilized transport | Sodium [extracellular space] + L-valine [extracellular space] + L-isoleucine [cytosol] -> Sodium [cytosol] + L-isoleucine [extracellular space] + L-valine [cytosol] | several | - | SLC7A6 | 14770309, 14770310
r1910: Y+LAT2 Utilized transport | Sodium [extracellular space] + L-threonine [cytosol] + L-isoleucine [extracellular space] -> Sodium [cytosol] + L-threonine [extracellular space] + L-isoleucine [cytosol] | several | - | SLC7A6 | 14770309, 14770310
r1881: Y+LAT2 Utilized transport | Sodium [extracellular space] + L-threonine [extracellular space] + L-isoleucine [cytosol] -> Sodium [cytosol] + L-threonine [cytosol] + L-isoleucine [extracellular space] | several | - | SLC7A6 | 14770309, 14770310
r1987: Y+LAT2 Utilized transport | Sodium [extracellular space] + L-lysinium(1+) [cytosol] + L-isoleucine [extracellular space] -> Sodium [cytosol] + L-lysinium(1+) [extracellular space] + L-isoleucine [cytosol] | several | - | SLC7A6 | 14770309, 14770310
r2007: Amino Acid-Polyamine-Organocation (APC) TCDB:2.A.3.8.15 | L-lysinium(1+) [extracellular space] + L-isoleucine [cytosol] -> L-lysinium(1+) [cytosol] + L-isoleucine [extracellular space] | several | - | SLC7A9 | 14770309, 14770310
r1989: Y+LAT2 Utilized transport | Sodium [extracellular space] + Ornithine [cytosol] + L-isoleucine [extracellular space] -> Sodium [cytosol] + Ornithine [extracellular space] + L-isoleucine [cytosol] | several | - | SLC7A6 | 14770309, 14770310
r2039: Amino Acid-Polyamine-Organocation (APC) TCDB:2.A.3.8.15 | Ornithine [extracellular space] + L-isoleucine [cytosol] -> Ornithine [cytosol] + L-isoleucine [extracellular space] | several | - | SLC7A9 | 14770309, 14770310
ILEATB0tc: Transport of L-Isoleucine into the intestinal cells by ATB0 transporter | 2 Sodium [extracellular space] + Chloride [extracellular space] + L-isoleucine [extracellular space] -> 2 Sodium [cytosol] + Chloride [cytosol] + L-isoleucine [cytosol] | several | - | SLC6A14 | 18195088
ILELAT1tc: transport of L-Isoleucine by LAT1 in association with 4F2hc, across the apical surface of the memebranes. | L-isoleucine [extracellular space] + L-leucine [cytosol] -> L-leucine [extracellular space] + L-isoleucine [cytosol] | several | - | SLC7A5 and SLC3A2 | 19035290, 12634921, 11901210, 10958334
r1810: Y+LAT2 Utilized transport | Sodium [extracellular space] + L-serine [cytosol] + L-leucine [extracellular space] -> Sodium [cytosol] + L-serine [extracellular space] + L-leucine [cytosol] | several | - | SLC7A6 | 14770309, 14770310
r1725: Y+LAT2 Utilized transport | Sodium [extracellular space] + L-serine [extracellular space] + L-leucine [cytosol] -> Sodium [cytosol] + L-serine [cytosol] + L-leucine [extracellular space] | several | - | SLC7A6 | 14770309, 14770310
r1811: Y+LAT2 Utilized transport | Sodium [extracellular space] + L-methionine [cytosol] + L-leucine [extracellular space] -> Sodium [cytosol] + L-methionine [extracellular space] + L-leucine [cytosol] | several | - | SLC7A6 | 14770309, 14770310
r1740: Y+LAT2 Utilized transport | Sodium [extracellular space] + L-methionine [extracellular space] + L-leucine [cytosol] -> Sodium [cytosol] + L-methionine [cytosol] + L-leucine [extracellular space] | several | - | SLC7A6 | 14770309, 14770310
r1812: Y+LAT2 Utilized transport | Sodium [extracellular space] + L-leucine [extracellular space] + L-tryptophan [cytosol] -> Sodium [cytosol] + L-tryptophan [extracellular space] + L-leucine [cytosol] | several | - | SLC7A6 | 14770309, 14770310
r1755: Y+LAT2 Utilized transport | Sodium [extracellular space] + L-tryptophan [extracellular space] + L-leucine [cytosol] -> Sodium [cytosol] + L-leucine [extracellular space] + L-tryptophan [cytosol] | several | - | SLC7A6 | 14770309, 14770310
r1813: Y+LAT2 Utilized transport | Sodium [extracellular space] + L-leucine [extracellular space] + L-phenylalanine [cytosol] -> Sodium [cytosol] + L-phenylalanine [extracellular space] + L-leucine [cytosol] | several | - | SLC7A6 | 14770309, 14770310
r1770: Y+LAT2 Utilized transport | Sodium [extracellular space] + L-phenylalanine [extracellular space] + L-leucine [cytosol] -> Sodium [cytosol] + L-leucine [extracellular space] + L-phenylalanine [cytosol] | several | - | SLC7A6 | 14770309, 14770310
r1814: Y+LAT2 Utilized transport | Sodium [extracellular space] + L-leucine [extracellular space] + L-tyrosine [cytosol] -> Sodium [cytosol] + L-tyrosine [extracellular space] + L-leucine [cytosol] | several | - | SLC7A6 | 14770309, 14770310
r1785: Y+LAT2 Utilized transport | Sodium [extracellular space] + L-tyrosine [extracellular space] + L-leucine [cytosol] -> Sodium [cytosol] + L-leucine [extracellular space] + L-tyrosine [cytosol] | several | - | SLC7A6 | 14770309, 14770310
r1816: Y+LAT2 Utilized transport | Sodium [extracellular space] + L-leucine [extracellular space] + L-proline [cytosol] -> Sodium [cytosol] + L-proline [extracellular space] + L-leucine [cytosol] | several | - | SLC7A6 | 14770309, 14770310
r1831: Y+LAT2 Utilized transport | Sodium [extracellular space] + L-proline [extracellular space] + L-leucine [cytosol] -> Sodium [cytosol] + L-leucine [extracellular space] + L-proline [cytosol] | several | - | SLC7A6 | 14770309, 14770310
r1818: Y+LAT2 Utilized transport | Sodium [extracellular space] + L-leucine [extracellular space] + L-valine [cytosol] -> Sodium [cytosol] + L-valine [extracellular space] + L-leucine [cytosol] | several | - | SLC7A6 | 14770309, 14770310
r1861: Y+LAT2 Utilized transport | Sodium [extracellular space] + L-valine [extracellular space] + L-leucine [cytosol] -> Sodium [cytosol] + L-leucine [extracellular space] + L-valine [cytosol] | several | - | SLC7A6 | 14770309, 14770310
r1819: Y+LAT2 Utilized transport | Sodium [extracellular space] + L-threonine [cytosol] + L-leucine [extracellular space] -> Sodium [cytosol] + L-threonine [extracellular space] + L-leucine [cytosol] | several | - | SLC7A6 | 14770309, 14770310
r1876: Y+LAT2 Utilized transport | Sodium [extracellular space] + L-threonine [extracellular space] + L-leucine [cytosol] -> Sodium [cytosol] + L-threonine [cytosol] + L-leucine [extracellular space] | several | - | SLC7A6 | 14770309, 14770310
r1957: Y+LAT2 Utilized transport | Sodium [extracellular space] + L-lysinium(1+) [cytosol] + L-leucine [extracellular space] -> Sodium [cytosol] + L-lysinium(1+) [extracellular space] + L-leucine [cytosol] | several | - | SLC7A6 | 14770309, 14770310
r2001: Amino Acid-Polyamine-Organocation (APC) TCDB:2.A.3.8.15 | L-lysinium(1+) [extracellular space] + L-leucine [cytosol] -> L-lysinium(1+) [cytosol] + L-leucine [extracellular space] | several | - | SLC7A9 | 14770309, 14770310
r1959: Y+LAT2 Utilized transport | Sodium [extracellular space] + Ornithine [cytosol] + L-leucine [extracellular space] -> Sodium [cytosol] + Ornithine [extracellular space] + L-leucine [cytosol] | several | - | SLC7A6 | 14770309, 14770310
34DHPHELAT1tc: transport of 3,4-Dihydroxy-L-phenylalanine by LAT1 in association with 4F2hc, across the apical surface of the memebranes. | L-dopa [extracellular space] + L-leucine [cytosol] -> L-dopa [cytosol] + L-leucine [extracellular space] | several | - | SLC7A5 and SLC3A2 | 19035290, 12634921, 11901210, 10958334
LEUATB0tc: Transport of L-Leucine into the intestinal cells by ATB0 transporter | 2 Sodium [extracellular space] + Chloride [extracellular space] + L-leucine [extracellular space] -> 2 Sodium [cytosol] + Chloride [cytosol] + L-leucine [cytosol] | several | - | SLC6A14 | 18195088
CYSTLEUrBATtc: transport of L-Cystine into the cell in exchange for L-Leucine by b0,+AT transporter at the apical surfaces of the membranes of small intestine and renal cells. | L-cystine [extracellular space] + L-leucine [cytosol] -> L-cystine [cytosol] + L-leucine [extracellular space] | several | - | SLC7A9 and SLC3A1 | 10958334, 19184091, 18195088, 11546643
LEUPHELAT2tc: Transport of L-Leucine into the cell and efflux of L-Phenylalanine out of the cell by LAT2 on the basolateral surfaces of kidney and intestine. | L-leucine [extracellular space] + L-phenylalanine [cytosol] <-> L-phenylalanine [extracellular space] + L-leucine [cytosol] | several | - | SLC7A8 and SLC3A2 | 10574970, 18195088
LEULEULAPc: hydrolysis of Leucylleucine in the small intestine for cellular uptake | H2O + Leucylleucine <-> 2 L-leucine | cytosol | 3.4.13 | LAP3 | 1908238, 1931152
ORNLEUrBATtc: transport of L-Ornithine  into the cell in exchange for L-Leucine by b0,+AT transporter at the apical surfaces of the membranes of small intestine and renal cells. | Ornithine [extracellular space] + L-leucine [cytosol] -> Ornithine [cytosol] + L-leucine [extracellular space] | several | - | SLC7A9 and SLC3A1 | 10958334, 19184091, 18195088, 11546643
r1664: Y+LAT2 Utilized transport | Ornithine [cytosol] + L-lysinium(1+) [extracellular space] <-> L-lysinium(1+) [cytosol] + Ornithine [extracellular space] | several | - | SLC7A6 | 14770309, 14770310
SERLYSNaex: Serine/Lysine Na-dependent exchange (Ser in) | Sodium [extracellular space] + L-serine [extracellular space] + L-lysinium(1+) [cytosol] -> Sodium [cytosol] + L-serine [cytosol] + L-lysinium(1+) [extracellular space] | several | - | SLC7A7 and SLC3A1 | 14770310
LYSt4: L-lysine transport in via sodium symport | Sodium [extracellular space] + L-lysinium(1+) [extracellular space] -> Sodium [cytosol] + L-lysinium(1+) [cytosol] | several | - | (SLC6A14) or (SLC22A5) | 11133652, 12719981
r1932: Y+LAT2 Utilized transport | Sodium [extracellular space] + L-lysinium(1+) [cytosol] + L-methionine [extracellular space] -> Sodium [cytosol] + L-lysinium(1+) [extracellular space] + L-methionine [cytosol] | several | - | SLC7A6 | 14770309, 14770310
LYStiDF: L-lysine transport via diffusion (extracellular to cytosol) | L-lysinium(1+) [extracellular space] -> L-lysinium(1+) [cytosol] | several | - | (SLC7A1) or (SLC7A2) or (SLC38A4) or (SLC7A3) | 11342143, 11414754, 11591158, 11891586, 12049641, 1348489, 14770310, 7534987, 8954799
r1937: Y+LAT2 Utilized transport | Sodium [extracellular space] + L-lysinium(1+) [cytosol] + L-tryptophan [extracellular space] -> Sodium [cytosol] + L-lysinium(1+) [extracellular space] + L-tryptophan [cytosol] | several | - | SLC7A6 | 14770309, 14770310
r1995: Amino Acid-Polyamine-Organocation (APC) TCDB:2.A.3.8.15 | L-serine [cytosol] + L-lysinium(1+) [extracellular space] -> L-serine [extracellular space] + L-lysinium(1+) [cytosol] | several | - | SLC7A9 | 14770309, 14770310
r1942: Y+LAT2 Utilized transport | Sodium [extracellular space] + L-lysinium(1+) [cytosol] + L-phenylalanine [extracellular space] -> Sodium [cytosol] + L-lysinium(1+) [extracellular space] + L-phenylalanine [cytosol] | several | - | SLC7A6 | 14770309, 14770310
r1996: Amino Acid-Polyamine-Organocation (APC) TCDB:2.A.3.8.15 | L-lysinium(1+) [extracellular space] + L-methionine [cytosol] -> L-lysinium(1+) [cytosol] + L-methionine [extracellular space] | several | - | SLC7A9 | 14770309, 14770310
r1947: Y+LAT2 Utilized transport | Sodium [extracellular space] + L-lysinium(1+) [cytosol] + L-tyrosine [extracellular space] -> Sodium [cytosol] + L-lysinium(1+) [extracellular space] + L-tyrosine [cytosol] | several | - | SLC7A6 | 14770309, 14770310
r1997: Amino Acid-Polyamine-Organocation (APC) TCDB:2.A.3.8.15 | L-lysinium(1+) [extracellular space] + L-tryptophan [cytosol] -> L-lysinium(1+) [cytosol] + L-tryptophan [extracellular space] | several | - | SLC7A9 | 14770309, 14770310
r1962: Y+LAT2 Utilized transport | Sodium [extracellular space] + L-lysinium(1+) [cytosol] + L-proline [extracellular space] -> Sodium [cytosol] + L-lysinium(1+) [extracellular space] + L-proline [cytosol] | several | - | SLC7A6 | 14770309, 14770310
r1998: Amino Acid-Polyamine-Organocation (APC) TCDB:2.A.3.8.15 | L-lysinium(1+) [extracellular space] + L-phenylalanine [cytosol] -> L-lysinium(1+) [cytosol] + L-phenylalanine [extracellular space] | several | - | SLC7A9 | 14770309, 14770310
r1972: Y+LAT2 Utilized transport | Sodium [extracellular space] + L-lysinium(1+) [cytosol] + L-valine [extracellular space] -> Sodium [cytosol] + L-lysinium(1+) [extracellular space] + L-valine [cytosol] | several | - | SLC7A6 | 14770309, 14770310
r1999: Amino Acid-Polyamine-Organocation (APC) TCDB:2.A.3.8.15 | L-lysinium(1+) [extracellular space] + L-tyrosine [cytosol] -> L-lysinium(1+) [cytosol] + L-tyrosine [extracellular space] | several | - | SLC7A9 | 14770309, 14770310
r1977: Y+LAT2 Utilized transport | Sodium [extracellular space] + L-threonine [extracellular space] + L-lysinium(1+) [cytosol] -> Sodium [cytosol] + L-threonine [cytosol] + L-lysinium(1+) [extracellular space] | several | - | SLC7A6 | 14770309, 14770310
r2002: Amino Acid-Polyamine-Organocation (APC) TCDB:2.A.3.8.15 | L-lysinium(1+) [extracellular space] + L-proline [cytosol] -> L-lysinium(1+) [cytosol] + L-proline [extracellular space] | several | - | SLC7A9 | 14770309, 14770310
PROt2r: L-proline reversible transport via proton symport | H+ [extracellular space] + L-proline [extracellular space] <-> H+ [cytosol] + L-proline [cytosol] | several | - | SLC36A2 or SLC36A1 | 11390972, 11959859
r1591: Amino Acid-Polyamine-Organocation (APC) TCDB:2.A.3.8.1 | L-serine [extracellular space] + L-proline [cytosol] <-> L-serine [cytosol] + L-proline [extracellular space] | several | - | SLC7A5 | 14770309, 14770310
PROt4: Na+/Proline-L symporter | Sodium [extracellular space] + L-proline [extracellular space] -> Sodium [cytosol] + L-proline [cytosol] | several | - | (SLC38A4) or (SLC38A1) or (SLC38A2) or ((SLC6A19) and (CLTRN or ACE2)) | 10747860, 10891391, 10930503, 11325958, 11342143, 11414754
r1602: Amino Acid-Polyamine-Organocation (APC) TCDB:2.A.3.8.1 | L-methionine [extracellular space] + L-proline [cytosol] <-> L-methionine [cytosol] + L-proline [extracellular space] | several | - | SLC7A5 | 14770309, 14770310
METtec: L-methionine transport via diffusion (extracellular to cytosol) | L-methionine [extracellular space] <-> L-methionine [cytosol] | several | - | (SLC43A1) or (SLC43A2) | 12930836, 14624363, 15659399
r1585: Amino Acid-Polyamine-Organocation (APC) TCDB:2.A.3.8.1 | L-serine [extracellular space] + L-methionine [cytosol] <-> L-serine [cytosol] + L-methionine [extracellular space] | several | - | SLC7A5 | 14770309, 14770310
METt4: L-methionine transport in via sodium symport | Sodium [extracellular space] + L-methionine [extracellular space] -> Sodium [cytosol] + L-methionine [cytosol] | several | - | (SLC38A1) or (SLC6A14) or (SLC38A2) or (SLC22A5) or ((SLC6A19) and (CLTRN or ACE2)) | 10747860, 10891391, 10930503, 11325958
r1597: Amino Acid-Polyamine-Organocation (APC) TCDB:2.A.3.8.1 | L-methionine [extracellular space] + L-tryptophan [cytosol] <-> L-methionine [cytosol] + L-tryptophan [extracellular space] | several | - | SLC7A5 | 14770309, 14770310
r1598: Amino Acid-Polyamine-Organocation (APC) TCDB:2.A.3.8.1 | L-methionine [extracellular space] + L-phenylalanine [cytosol] <-> L-methionine [cytosol] + L-phenylalanine [extracellular space] | several | - | SLC7A5 | 14770309, 14770310
r1599: Amino Acid-Polyamine-Organocation (APC) TCDB:2.A.3.8.1 | L-methionine [extracellular space] + L-tyrosine [cytosol] <-> L-methionine [cytosol] + L-tyrosine [extracellular space] | several | - | SLC7A5 | 14770309, 14770310
r1604: Amino Acid-Polyamine-Organocation (APC) TCDB:2.A.3.8.1 | L-methionine [extracellular space] + L-valine [cytosol] <-> L-methionine [cytosol] + L-valine [extracellular space] | several | - | SLC7A5 | 14770309, 14770310
r1605: Amino Acid-Polyamine-Organocation (APC) TCDB:2.A.3.8.1 | L-threonine [cytosol] + L-methionine [extracellular space] <-> L-threonine [extracellular space] + L-methionine [cytosol] | several | - | SLC7A5 | 14770309, 14770310
r1720: Y+LAT2 Utilized transport | Sodium [extracellular space] + L-serine [extracellular space] + L-methionine [cytosol] -> Sodium [cytosol] + L-serine [cytosol] + L-methionine [extracellular space] | several | - | SLC7A6 | 14770309, 14770310
r1735: Y+LAT2 Utilized transport | Sodium [extracellular space] + L-serine [cytosol] + L-methionine [extracellular space] -> Sodium [cytosol] + L-serine [extracellular space] + L-methionine [cytosol] | several | - | SLC7A6 | 14770309, 14770310
r1751: Y+LAT2 Utilized transport | Sodium [extracellular space] + L-methionine [cytosol] + L-tryptophan [extracellular space] -> Sodium [cytosol] + L-methionine [extracellular space] + L-tryptophan [cytosol] | several | - | SLC7A6 | 14770309, 14770310
r1736: Y+LAT2 Utilized transport | Sodium [extracellular space] + L-methionine [extracellular space] + L-tryptophan [cytosol] -> Sodium [cytosol] + L-methionine [cytosol] + L-tryptophan [extracellular space] | several | - | SLC7A6 | 14770309, 14770310
r1766: Y+LAT2 Utilized transport | Sodium [extracellular space] + L-methionine [cytosol] + L-phenylalanine [extracellular space] -> Sodium [cytosol] + L-methionine [extracellular space] + L-phenylalanine [cytosol] | several | - | SLC7A6 | 14770309, 14770310
r1737: Y+LAT2 Utilized transport | Sodium [extracellular space] + L-methionine [extracellular space] + L-phenylalanine [cytosol] -> Sodium [cytosol] + L-methionine [cytosol] + L-phenylalanine [extracellular space] | several | - | SLC7A6 | 14770309, 14770310
r1781: Y+LAT2 Utilized transport | Sodium [extracellular space] + L-methionine [cytosol] + L-tyrosine [extracellular space] -> Sodium [cytosol] + L-methionine [extracellular space] + L-tyrosine [cytosol] | several | - | SLC7A6 | 14770309, 14770310
r1738: Y+LAT2 Utilized transport | Sodium [extracellular space] + L-methionine [extracellular space] + L-tyrosine [cytosol] -> Sodium [cytosol] + L-methionine [cytosol] + L-tyrosine [extracellular space] | several | - | SLC7A6 | 14770309, 14770310
r1826: Y+LAT2 Utilized transport | Sodium [extracellular space] + L-methionine [cytosol] + L-proline [extracellular space] -> Sodium [cytosol] + L-methionine [extracellular space] + L-proline [cytosol] | several | - | SLC7A6 | 14770309, 14770310
r1741: Y+LAT2 Utilized transport | Sodium [extracellular space] + L-methionine [extracellular space] + L-proline [cytosol] -> Sodium [cytosol] + L-methionine [cytosol] + L-proline [extracellular space] | several | - | SLC7A6 | 14770309, 14770310
r1856: Y+LAT2 Utilized transport | Sodium [extracellular space] + L-methionine [cytosol] + L-valine [extracellular space] -> Sodium [cytosol] + L-methionine [extracellular space] + L-valine [cytosol] | several | - | SLC7A6 | 14770309, 14770310
r1743: Y+LAT2 Utilized transport | Sodium [extracellular space] + L-methionine [extracellular space] + L-valine [cytosol] -> Sodium [cytosol] + L-methionine [cytosol] + L-valine [extracellular space] | several | - | SLC7A6 | 14770309, 14770310
r1871: Y+LAT2 Utilized transport | Sodium [extracellular space] + L-threonine [extracellular space] + L-methionine [cytosol] -> Sodium [cytosol] + L-threonine [cytosol] + L-methionine [extracellular space] | several | - | SLC7A6 | 14770309, 14770310
r1744: Y+LAT2 Utilized transport | Sodium [extracellular space] + L-threonine [cytosol] + L-methionine [extracellular space] -> Sodium [cytosol] + L-threonine [extracellular space] + L-methionine [cytosol] | several | - | SLC7A6 | 14770309, 14770310
r2028: Amino Acid-Polyamine-Organocation (APC) TCDB:2.A.3.8.15 | L-methionine [cytosol] + Ornithine [extracellular space] -> Ornithine [cytosol] + L-methionine [extracellular space] | several | - | SLC7A9 | 14770309, 14770310
r1934: Y+LAT2 Utilized transport | Sodium [extracellular space] + Ornithine [cytosol] + L-methionine [extracellular space] -> Sodium [cytosol] + L-methionine [cytosol] + Ornithine [extracellular space] | several | - | SLC7A6 | 14770309, 14770310
ORNtiDF: ornithine transport via diffusion (extracellular to cytosol) | Ornithine [extracellular space] -> Ornithine [cytosol] | several | - | (SLC7A2) or (SLC7A1) or (SLC7A3) | 11591158, 11891586, 12049641, 1348489, 14770310, 7534987, 8954799
r1929: Y+LAT2 Utilized transport | Sodium [extracellular space] + Ornithine [cytosol] + L-serine [extracellular space] -> Sodium [cytosol] + L-serine [cytosol] + Ornithine [extracellular space] | several | - | SLC7A6 | 14770309, 14770310
r2027: Amino Acid-Polyamine-Organocation (APC) TCDB:2.A.3.8.15 | L-serine [cytosol] + Ornithine [extracellular space] -> Ornithine [cytosol] + L-serine [extracellular space] | several | - | SLC7A9 | 14770309, 14770310
r1939: Y+LAT2 Utilized transport | Sodium [extracellular space] + Ornithine [cytosol] + L-tryptophan [extracellular space] -> Sodium [cytosol] + Ornithine [extracellular space] + L-tryptophan [cytosol] | several | - | SLC7A6 | 14770309, 14770310
r2029: Amino Acid-Polyamine-Organocation (APC) TCDB:2.A.3.8.15 | Ornithine [extracellular space] + L-tryptophan [cytosol] -> Ornithine [cytosol] + L-tryptophan [extracellular space] | several | - | SLC7A9 | 14770309, 14770310
r1944: Y+LAT2 Utilized transport | Sodium [extracellular space] + Ornithine [cytosol] + L-phenylalanine [extracellular space] -> Sodium [cytosol] + Ornithine [extracellular space] + L-phenylalanine [cytosol] | several | - | SLC7A6 | 14770309, 14770310
r2030: Amino Acid-Polyamine-Organocation (APC) TCDB:2.A.3.8.15 | Ornithine [extracellular space] + L-phenylalanine [cytosol] -> Ornithine [cytosol] + L-phenylalanine [extracellular space] | several | - | SLC7A9 | 14770309, 14770310
r1949: Y+LAT2 Utilized transport | Sodium [extracellular space] + Ornithine [cytosol] + L-tyrosine [extracellular space] -> Sodium [cytosol] + Ornithine [extracellular space] + L-tyrosine [cytosol] | several | - | SLC7A6 | 14770309, 14770310
r2031: Amino Acid-Polyamine-Organocation (APC) TCDB:2.A.3.8.15 | Ornithine [extracellular space] + L-tyrosine [cytosol] -> Ornithine [cytosol] + L-tyrosine [extracellular space] | several | - | SLC7A9 | 14770309, 14770310
r1964: Y+LAT2 Utilized transport | Sodium [extracellular space] + Ornithine [cytosol] + L-proline [extracellular space] -> Sodium [cytosol] + Ornithine [extracellular space] + L-proline [cytosol] | several | - | SLC7A6 | 14770309, 14770310
r2034: Amino Acid-Polyamine-Organocation (APC) TCDB:2.A.3.8.15 | Ornithine [extracellular space] + L-proline [cytosol] -> Ornithine [cytosol] + L-proline [extracellular space] | several | - | SLC7A9 | 14770309, 14770310
r1974: Y+LAT2 Utilized transport | Sodium [extracellular space] + Ornithine [cytosol] + L-valine [extracellular space] -> Sodium [cytosol] + Ornithine [extracellular space] + L-valine [cytosol] | several | - | SLC7A6 | 14770309, 14770310
r2036: Amino Acid-Polyamine-Organocation (APC) TCDB:2.A.3.8.15 | Ornithine [extracellular space] + L-valine [cytosol] -> Ornithine [cytosol] + L-valine [extracellular space] | several | - | SLC7A9 | 14770309, 14770310
r1979: Y+LAT2 Utilized transport | Sodium [extracellular space] + Ornithine [cytosol] + L-threonine [extracellular space] -> Sodium [cytosol] + L-threonine [cytosol] + Ornithine [extracellular space] | several | - | SLC7A6 | 14770309, 14770310
r2037: Amino Acid-Polyamine-Organocation (APC) TCDB:2.A.3.8.15 | L-threonine [cytosol] + Ornithine [extracellular space] -> Ornithine [cytosol] + L-threonine [extracellular space] | several | - | SLC7A9 | 14770309, 14770310
THRSERNaEx: L-serine/L-threonine Na-dependent exchange (Thr-L in) | Sodium [extracellular space] + L-serine [cytosol] + L-threonine [extracellular space] -> Sodium [cytosol] + L-serine [extracellular space] + L-threonine [cytosol] | several | - | (SLC1A4) or (SLC1A5) | 14530974
SERt4: L-serine via sodium symport | Sodium [extracellular space] + L-serine [extracellular space] -> Sodium [cytosol] + L-serine [cytosol] | several | - | (SLC38A1) or (SLC6A14) or (SLC38A2) or (SLC38A4) or ((SLC6A19) and (CLTRN or ACE2)) | 10747860, 10891391, 10930503, 11325958, 11342143, 11414754
CYSTSERex: L-cystine/glycine exchanger (cystine in) | L-serine [cytosol] + L-cystine [extracellular space] -> L-serine [extracellular space] + L-cystine [cytosol] | several | - | SLC3A1 and SLC7A9 | 14770310
SERTHRNaEx: L-serine/L-threonine Na-dependent exchange (Ser-L in) | Sodium [extracellular space] + L-serine [extracellular space] + L-threonine [cytosol] -> Sodium [cytosol] + L-serine [cytosol] + L-threonine [extracellular space] | several | - | (SLC1A4) or (SLC1A5) | 14530974
SERtN1: Serine transport (Na, H coupled) | H+ [cytosol] + 2 Sodium [extracellular space] + L-serine [extracellular space] <-> H+ [extracellular space] + 2 Sodium [cytosol] + L-serine [cytosol] | several | - | SLC38A5 | 12845534
r1586: Amino Acid-Polyamine-Organocation (APC) TCDB:2.A.3.8.1 | L-serine [extracellular space] + L-tryptophan [cytosol] <-> L-serine [cytosol] + L-tryptophan [extracellular space] | several | - | SLC7A5 | 14770309, 14770310
r1587: Amino Acid-Polyamine-Organocation (APC) TCDB:2.A.3.8.1 | L-serine [extracellular space] + L-phenylalanine [cytosol] <-> L-serine [cytosol] + L-phenylalanine [extracellular space] | several | - | SLC7A5 | 14770309, 14770310
PHEt4: L-phenylalanine transport in via sodium symport | Sodium [extracellular space] + L-phenylalanine [extracellular space] -> Sodium [cytosol] + L-phenylalanine [cytosol] | several | - | (SLC38A2) or (SLC7A3) or (SLC6A14) or (SLC7A2) or (SLC38A1) or (SLC7A1) or (SLC38A4) or ((SLC6A19) and (CLTRN or ACE2)) | 10747860, 10891391, 10930503, 11325958, 11342143, 11414754, 11591158, 11891586, 12049641, 1348489, 14770310, 7534987, 8954799
PHEtec: L-phenylalanine transport via diffusion (extracellular to cytosol) | L-phenylalanine [extracellular space] <-> L-phenylalanine [cytosol] | several | - | (SLC16A10) or (SLC43A2) or (SLC43A1) | 11827462, 14624363, 15659399
r1608: Amino Acid-Polyamine-Organocation (APC) TCDB:2.A.3.8.1 | L-tryptophan [extracellular space] + L-phenylalanine [cytosol] <-> L-phenylalanine [extracellular space] + L-tryptophan [cytosol] | several | - | SLC7A5 | 14770309, 14770310
r1618: Amino Acid-Polyamine-Organocation (APC) TCDB:2.A.3.8.1 | L-phenylalanine [extracellular space] + L-tyrosine [cytosol] <-> L-tyrosine [extracellular space] + L-phenylalanine [cytosol] | several | - | SLC7A5 | 14770309, 14770310
r1621: Amino Acid-Polyamine-Organocation (APC) TCDB:2.A.3.8.1 | L-phenylalanine [extracellular space] + L-proline [cytosol] <-> L-proline [extracellular space] + L-phenylalanine [cytosol] | several | - | SLC7A5 | 14770309, 14770310
r1623: Amino Acid-Polyamine-Organocation (APC) TCDB:2.A.3.8.1 | L-phenylalanine [extracellular space] + L-valine [cytosol] <-> L-valine [extracellular space] + L-phenylalanine [cytosol] | several | - | SLC7A5 | 14770309, 14770310
r1624: Amino Acid-Polyamine-Organocation (APC) TCDB:2.A.3.8.1 | L-threonine [cytosol] + L-phenylalanine [extracellular space] <-> L-threonine [extracellular space] + L-phenylalanine [cytosol] | several | - | SLC7A5 | 14770309, 14770310
r1722: Y+LAT2 Utilized transport | Sodium [extracellular space] + L-serine [extracellular space] + L-phenylalanine [cytosol] -> Sodium [cytosol] + L-serine [cytosol] + L-phenylalanine [extracellular space] | several | - | SLC7A6 | 14770309, 14770310
r1765: Y+LAT2 Utilized transport | Sodium [extracellular space] + L-serine [cytosol] + L-phenylalanine [extracellular space] -> Sodium [cytosol] + L-serine [extracellular space] + L-phenylalanine [cytosol] | several | - | SLC7A6 | 14770309, 14770310
r1752: Y+LAT2 Utilized transport | Sodium [extracellular space] + L-tryptophan [extracellular space] + L-phenylalanine [cytosol] -> Sodium [cytosol] + L-phenylalanine [extracellular space] + L-tryptophan [cytosol] | several | - | SLC7A6 | 14770309, 14770310
r1767: Y+LAT2 Utilized transport | Sodium [extracellular space] + L-phenylalanine [extracellular space] + L-tryptophan [cytosol] -> Sodium [cytosol] + L-tryptophan [extracellular space] + L-phenylalanine [cytosol] | several | - | SLC7A6 | 14770309, 14770310
r1783: Y+LAT2 Utilized transport | Sodium [extracellular space] + L-tyrosine [extracellular space] + L-phenylalanine [cytosol] -> Sodium [cytosol] + L-phenylalanine [extracellular space] + L-tyrosine [cytosol] | several | - | SLC7A6 | 14770309, 14770310
r1768: Y+LAT2 Utilized transport | Sodium [extracellular space] + L-phenylalanine [extracellular space] + L-tyrosine [cytosol] -> Sodium [cytosol] + L-tyrosine [extracellular space] + L-phenylalanine [cytosol] | several | - | SLC7A6 | 14770309, 14770310
r1828: Y+LAT2 Utilized transport | Sodium [extracellular space] + L-proline [extracellular space] + L-phenylalanine [cytosol] -> Sodium [cytosol] + L-phenylalanine [extracellular space] + L-proline [cytosol] | several | - | SLC7A6 | 14770309, 14770310
r1771: Y+LAT2 Utilized transport | Sodium [extracellular space] + L-phenylalanine [extracellular space] + L-proline [cytosol] -> Sodium [cytosol] + L-proline [extracellular space] + L-phenylalanine [cytosol] | several | - | SLC7A6 | 14770309, 14770310
r1858: Y+LAT2 Utilized transport | Sodium [extracellular space] + L-valine [extracellular space] + L-phenylalanine [cytosol] -> Sodium [cytosol] + L-phenylalanine [extracellular space] + L-valine [cytosol] | several | - | SLC7A6 | 14770309, 14770310
r1773: Y+LAT2 Utilized transport | Sodium [extracellular space] + L-phenylalanine [extracellular space] + L-valine [cytosol] -> Sodium [cytosol] + L-valine [extracellular space] + L-phenylalanine [cytosol] | several | - | SLC7A6 | 14770309, 14770310
r1873: Y+LAT2 Utilized transport | Sodium [extracellular space] + L-threonine [extracellular space] + L-phenylalanine [cytosol] -> Sodium [cytosol] + L-threonine [cytosol] + L-phenylalanine [extracellular space] | several | - | SLC7A6 | 14770309, 14770310
r1774: Y+LAT2 Utilized transport | Sodium [extracellular space] + L-threonine [cytosol] + L-phenylalanine [extracellular space] -> Sodium [cytosol] + L-threonine [extracellular space] + L-phenylalanine [cytosol] | several | - | SLC7A6 | 14770309, 14770310
ASNPHELAT2tc: transport of L-Asparagine into the cell and efflux of L-Phenylalanine out of the cell by LAT2 on the basolateral surfaces of kidney and intestine. | L-asparagine [extracellular space] + L-phenylalanine [cytosol] -> L-asparagine [cytosol] + L-phenylalanine [extracellular space] | several | - | SLC7A8 and SLC3A2 | 10574970, 18195088
PHEATB0tc: transport of L-Phenylalanine into the intestinal cells by ATB0 transporter | 2 Sodium [extracellular space] + Chloride [extracellular space] + L-phenylalanine [extracellular space] -> 2 Sodium [cytosol] + Chloride [cytosol] + L-phenylalanine [cytosol] | several | - | SLC6A14 | 18195088
CYSPHELAT2tc: transport of L-Cysteine into the cell and efflux of L-Phenylalanine out of the cell by LAT2 on the basolateral surfaces of kidney and intestine. | L-cysteine [extracellular space] + L-phenylalanine [cytosol] -> L-cysteine [cytosol] + L-phenylalanine [extracellular space] | several | - | SLC7A8 and SLC3A2 | 10574970, 18195088
PHEyLATthc: transport of Phenylalanine by y+LAT1 or y+LAT2 with co-transporter of h in small intestine and kidney | H+ [extracellular space] + L-argininium(1+) [cytosol] + L-phenylalanine [extracellular space] -> H+ [cytosol] + L-argininium(1+) [extracellular space] + L-phenylalanine [cytosol] | several | - | (SLC7A7 or SLC7A6) and (SLC3A2) | 11546643, 18195088
ILEPHELAT2tc: transport of L-Isoleucine into the cell and efflux of L-Phenylalanine out of the cell by LAT2 on the basolateral surfaces of kidney and intestine. | L-isoleucine [extracellular space] + L-phenylalanine [cytosol] -> L-phenylalanine [extracellular space] + L-isoleucine [cytosol] | several | - | SLC7A8 and SLC3A2 | 10574970, 18195088
THRPHELAT2tc: transport of L-Threonine into the cell and efflux of L-Phenylalanine out of the cell by LAT2 on the basolateral surfaces of kidney and intestine. | L-threonine [extracellular space] + L-phenylalanine [cytosol] -> L-threonine [cytosol] + L-phenylalanine [extracellular space] | several | - | SLC7A8 and SLC3A2 | 10574970, 18195088
r1594: Amino Acid-Polyamine-Organocation (APC) TCDB:2.A.3.8.1 | L-serine [extracellular space] + L-threonine [cytosol] <-> L-serine [cytosol] + L-threonine [extracellular space] | several | - | SLC7A5 | 14770309, 14770310
r1588: Amino Acid-Polyamine-Organocation (APC) TCDB:2.A.3.8.1 | L-serine [extracellular space] + L-tyrosine [cytosol] <-> L-serine [cytosol] + L-tyrosine [extracellular space] | several | - | SLC7A5 | 14770309, 14770310
r1593: Amino Acid-Polyamine-Organocation (APC) TCDB:2.A.3.8.1 | L-serine [extracellular space] + L-valine [cytosol] <-> L-serine [cytosol] + L-valine [extracellular space] | several | - | SLC7A5 | 14770309, 14770310
r1750: Y+LAT2 Utilized transport | Sodium [extracellular space] + L-serine [cytosol] + L-tryptophan [extracellular space] -> Sodium [cytosol] + L-serine [extracellular space] + L-tryptophan [cytosol] | several | - | SLC7A6 | 14770309, 14770310
r1721: Y+LAT2 Utilized transport | Sodium [extracellular space] + L-serine [extracellular space] + L-tryptophan [cytosol] -> Sodium [cytosol] + L-serine [cytosol] + L-tryptophan [extracellular space] | several | - | SLC7A6 | 14770309, 14770310
r1780: Y+LAT2 Utilized transport | Sodium [extracellular space] + L-serine [cytosol] + L-tyrosine [extracellular space] -> Sodium [cytosol] + L-serine [extracellular space] + L-tyrosine [cytosol] | several | - | SLC7A6 | 14770309, 14770310
r1723: Y+LAT2 Utilized transport | Sodium [extracellular space] + L-serine [extracellular space] + L-tyrosine [cytosol] -> Sodium [cytosol] + L-serine [cytosol] + L-tyrosine [extracellular space] | several | - | SLC7A6 | 14770309, 14770310
r1825: Y+LAT2 Utilized transport | Sodium [extracellular space] + L-serine [cytosol] + L-proline [extracellular space] -> Sodium [cytosol] + L-serine [extracellular space] + L-proline [cytosol] | several | - | SLC7A6 | 14770309, 14770310
r1612: Amino Acid-Polyamine-Organocation (APC) TCDB:2.A.3.8.1 | L-tryptophan [extracellular space] + L-proline [cytosol] <-> L-proline [extracellular space] + L-tryptophan [cytosol] | several | - | SLC7A5 | 14770309, 14770310
r1629: Amino Acid-Polyamine-Organocation (APC) TCDB:2.A.3.8.1 | L-tyrosine [extracellular space] + L-proline [cytosol] <-> L-proline [extracellular space] + L-tyrosine [cytosol] | several | - | SLC7A5 | 14770309, 14770310
r1649: Amino Acid-Polyamine-Organocation (APC) TCDB:2.A.3.8.1 | L-proline [extracellular space] + L-valine [cytosol] <-> L-valine [extracellular space] + L-proline [cytosol] | several | - | SLC7A5 | 14770309, 14770310
r1650: Amino Acid-Polyamine-Organocation (APC) TCDB:2.A.3.8.1 | L-threonine [cytosol] + L-proline [extracellular space] <-> L-threonine [extracellular space] + L-proline [cytosol] | several | - | SLC7A5 | 14770309, 14770310
r1726: Y+LAT2 Utilized transport | Sodium [extracellular space] + L-serine [extracellular space] + L-proline [cytosol] -> Sodium [cytosol] + L-serine [cytosol] + L-proline [extracellular space] | several | - | SLC7A6 | 14770309, 14770310
r1827: Y+LAT2 Utilized transport | Sodium [extracellular space] + L-proline [extracellular space] + L-tryptophan [cytosol] -> Sodium [cytosol] + L-tryptophan [extracellular space] + L-proline [cytosol] | several | - | SLC7A6 | 14770309, 14770310
r1756: Y+LAT2 Utilized transport | Sodium [extracellular space] + L-tryptophan [extracellular space] + L-proline [cytosol] -> Sodium [cytosol] + L-proline [extracellular space] + L-tryptophan [cytosol] | several | - | SLC7A6 | 14770309, 14770310
r1829: Y+LAT2 Utilized transport | Sodium [extracellular space] + L-proline [extracellular space] + L-tyrosine [cytosol] -> Sodium [cytosol] + L-tyrosine [extracellular space] + L-proline [cytosol] | several | - | SLC7A6 | 14770309, 14770310
r1786: Y+LAT2 Utilized transport | Sodium [extracellular space] + L-tyrosine [extracellular space] + L-proline [cytosol] -> Sodium [cytosol] + L-proline [extracellular space] + L-tyrosine [cytosol] | several | - | SLC7A6 | 14770309, 14770310
r1833: Y+LAT2 Utilized transport | Sodium [extracellular space] + L-proline [extracellular space] + L-valine [cytosol] -> Sodium [cytosol] + L-valine [extracellular space] + L-proline [cytosol] | several | - | SLC7A6 | 14770309, 14770310
r1862: Y+LAT2 Utilized transport | Sodium [extracellular space] + L-valine [extracellular space] + L-proline [cytosol] -> Sodium [cytosol] + L-proline [extracellular space] + L-valine [cytosol] | several | - | SLC7A6 | 14770309, 14770310